AGORA2 Acinetobacter sp SH024: genome-scale metabolic model of Acinetobacter sp SH024 (version 2.01)
AGORA2 reconstructs the metabolism of human-associated microbes: drafts from KBase/ModelSEED refined with the DEMETER pipeline (Heinken et al. 2023, PMID 36658342).

The model has 1461 reactions, 1311 metabolites and 719 genes. Metabolites by compartment: cytosol 1035, extracellular space 138, periplasm 138.

Subsystems (reactions, genes):
- Transport, periplasmatic: 293, 0
- Glycerophospholipid metabolism: 181, 25
- Exchange/demand reaction: 145, 105
- Fatty acid synthesis: 124, 28
- Nucleotide interconversion: 48, 31
- Valine, leucine, and isoleucine metabolism: 33, 44
- Cell wall biosynthesis: 32, 19
- Lipopolysaccharide biosynthesis: 30, 11
- Glycolysis/gluconeogenesis: 26, 31
- Glycine, serine, alanine, and threonine metabolism: 21, 27
- Folate metabolism: 21, 17
- Citric acid cycle: 20, 17
- Arginine and proline metabolism: 20, 34
- Methionine and cysteine metabolism: 20, 19
- Reactions with no subsystem: 20, 8
- NAD metabolism: 19, 16
- Ubiquinone and other terpenoid-quinone biosynthesis: 18, 7
- Peptide metabolism: 18, 6
- Pyruvate metabolism: 17, 23
- Phenylalanine metabolism: 16, 18
- Histidine metabolism: 15, 20
- Terpenoid backbone biosynthesis: 14, 8
- Glyoxylate and dicarboxylate metabolism: 14, 19
- Purine catabolism: 13, 13
- Pentose phosphate pathway: 13, 11
- Purine synthesis: 12, 11
- Vitamin B2 metabolism: 12, 11
- Butanoate metabolism: 11, 24
- Tryptophan metabolism: 11, 17
- Vitamin B12 metabolism: 11, 4
- Benzoate degradation: 10, 15
- Vitamin B6 metabolism: 10, 7
- CoA synthesis: 10, 7
- Thiamine metabolism: 10, 9
- Glutamate metabolism: 9, 11
- Alanine and aspartate metabolism: 9, 19
- Pyrimidine synthesis: 9, 18
- Heme synthesis: 9, 8
- Propanoate metabolism: 8, 13
- Fatty acid oxidation: 8, 11
- Pyrimidine catabolism: 8, 5
- Glutathione metabolism: 7, 11
- Lysine metabolism: 7, 7
- Aminosugar metabolism: 7, 6
- Tyrosine metabolism: 6, 14
- Drug metabolism: 6, 2
- Sulfur metabolism: 6, 8
- Beta-alanine metabolism: 5, 8
- Urea cycle: 5, 5
- Biotin metabolism: 5, 7
- Ascorbate and aldarate metabolism: 5, 4
- Unassigned: 5, 4
- Naphthalene degradation: 4, 3
- Others: 4, 8
- Tetrahydrobiopterin metabolism: 3, 3
- Cholesterol metabolism: 3, 2
- Fructose and mannose metabolism: 3, 4
- Nucleotide salvage pathway: 3, 2
- Inositol phosphate metabolism: 3, 1
- Nitrogen metabolism: 3, 2
- ROS detoxification: 3, 8
- Polycyclic aromatic hydrocarbon degradation: 2, 2
- Pentose and glucuronate interconversions: 2, 3
- Nucleotide sugar metabolism: 2, 2
- Galactose metabolism: 2, 2
- tRNA Charging: 2, 2
- Starch and sucrose metabolism: 2, 2
- Carbon fixation pathways in prokaryotes: 1, 5
- Aminobenzoate degradation: 1, 2
- Phosphonate and phosphinate metabolism: 1, 1
- Miscellaneous: 1, 2
- Biosynthesis of siderophore group nonribosomal peptides: 1, 2
- Transport, extracellular: 1, 1
- Aminophosphonate metabolism: 1, 1
- Oxidative phosphorylation: 1, 1